One subsystem of Lactobacillus plantarum strain Nizo2258 (Tjmoutinho/Lactobacillus), a genome-scale metabolic model of Lactiplantibacillus plantarum: 7 reactions and 4 genes.
The model file names no subsystems; reactions are grouped by the subsystem or pathway that their identifiers have in BiGG, VMH, KEGG or MetaCyc, so a group may be only a fragment of its pathway.

reaction | equation | compartment | EC | gene rule | PMID
D-erythrose 4-phosphate:NAD+ oxidoreductase | H2O + NAD + D-Erythrose4-phosphate -> NADH + 2 H+ + 4-Phosphoerythronate | cytosol | 1.2.1.72 | 1590_._233_._peg_._1094 | -
ATP:pyridoxal 5'-phosphotransferase | ATP + Pyridoxal <-> ADP + Pyridoxal phosphate + H+ | cytosol | 2.7.1.35 | 1590_._233_._peg_._1467 | -
O-Phospho-4-hydroxy-L-threonine phospho-lyase (adding water) | H2O + 4-(Phosphonooxy)-threonine -> Phosphate + 4-Hydroxy-L-threonine | cytosol | 4.2.3.1 | 1590_._233_._peg_._2188 | -
ATP:pyridoxine 5'-phosphotransferase | ATP + Pyridoxol <-> ADP + H+ + Pyridoxine phosphate | cytosol | 2.7.1.-, 2.7.1.35 | 1590_._233_._peg_._1467 | -
ATP:pyridoxal 5'-phosphotransferase | ATP + PM <-> ADP + H+ + Pyridoxamine phosphate | cytosol | 2.7.1.35 | 1590_._233_._peg_._1467 | -
O-Phospho-4-hydroxy-L-threonine:2-oxoglutarate aminotransferase | 2-Oxoglutarate + 4-(Phosphonooxy)-threonine <-> L-Glutamate + 2-Oxo-3-hydroxy-4-phosphobutanoate | cytosol | 2.6.1.52 | 1590_._233_._peg_._1610 | -
Pyridoxal 5-phosphate synthase | L-Glutamine + Glyceraldehyde3-phosphate + D-Ribulose5-phosphate -> 3 H2O + Phosphate + Pyridoxal phosphate + L-Glutamate + H+ | cytosol | - | - | -

Subsystem: Vitamin B6 metabolism